Cardiolipin Biosynthesis CL(i-12:0/18:0/i-18:0/20:0) (SMP0320331)

Organism: Mus musculus
Category: Metabolite Pathway / Metabolic

Reactions among these elements
1. Dihydroxyacetone phosphate + NADH => Glycerol 3-phosphate + NAD; enzyme: Glycerol-3-phosphate dehydrogenase [NAD(+)], cytoplasmic (Gpd1)
2. Isododecanoyl-CoA + Glycerol 3-phosphate => Coenzyme A + LysoPA(i-12:0/0:0); enzyme: Glycerol-3-phosphate acyltransferase

Proteins
Glycerol-3-phosphate dehydrogenase [NAD(+)], cytoplasmic (Gpd1, P13707); Glycerol-3-phosphate dehydrogenase [NAD(+)], cytoplasmic (Gpd1, Q5DTS5); 1-Acyl-sn-glycerol-3-phosphate acyltransferase epsilon (Agpat5, Q9D1E8); 1-acyl-sn-glycerol-3-phosphate acyltransferase epsilon (Agpat5, Q8CGN6); Phosphatidate cytidylyltransferase 2 (Cds2, Q99L43); Phosphatidate cytidylyltransferase 2 (Cds2, Q6NSU1); CDP-diacylglycerol--glycerol-3-phosphate 3-phosphatidyltransferase, mitochondrial (Pgs1, Q8BHF7); CDP-diacylglycerol--glycerol-3-phosphate 3-phosphatidyltransferase, mitochondrial (Pgs1, Q8R4R7); Phosphatidylglycerophosphatase and protein-tyrosine phosphatase 1 (Ptpmt1, Q66GT5); Phosphatidylglycerophosphatase and protein-tyrosine phosphatase 1 (Ptpmt1, Q9D622); Glycerol-3-phosphate acyltransferase; Cardiolipin synthase

Genes in the diagram
Gpam, Crls1

Metabolites
Coenzyme A; Cytidine monophosphate; Cytidine triphosphate; Dihydroxyacetone phosphate; Glycerol 3-phosphate; Hydrogen Ion; Isododecanoyl-CoA; LysoPA(i-12:0/0:0); NAD; NADH; PG(16:0/16:0); Phosphate; Pyrophosphate; Stearoyl-CoA; Water

Summary
Cardiolipin (CL) is an important component of the inner mitochondrial membrane where it constitutes about 20% of the total lipid composition. It is essential for the optimal function of numerous enzymes that are involved in mitochondrial energy metabolism (Wikipedia). Cardiolipin biosynthesis occurs mainly in the mitochondria, but there also exists an alternative synthesis route for CDP-diacylglycerol that takes place in the endoplasmic reticulum. This second route may supplement this pathway. All membrane-localized enzymes are coloured dark green in the image. First, dihydroxyacetone phosphate (or glycerone phosphate) from glycolysis is used by the cytosolic enzyme glycerol-3-phosphate dehydrogenase [NAD(+)] to synthesize sn-glycerol 3-phosphate. Second, the mitochondrial outer membrane enzyme glycerol-3-phosphate acyltransferase esterifies an acyl-group to the sn-1 position of sn-glycerol 3-phosphate to form 1-acyl-sn-glycerol 3-phosphate (lysophosphatidic acid or LPA). Third, the enzyme 1-acyl-sn-glycerol-3-phosphate acyltransferase converts LPA into phosphatidic acid (PA or 1,2-diacyl-sn-glycerol 3-phosphate) by esterifying an acyl-group to the sn-2 position of the glycerol backbone. PA is then transferred to the inner mitochondrial membrane to continue cardiolipin synthesis. Fourth, magnesium-dependent phosphatidate cytidylyltransferase catalyzes the conversion of PA into CDP-diacylglycerol. Fifth, CDP-diacylglycerol--glycerol-3-phosphate 3-phosphatidyltransferase synthesizes phosphatidylglycerophosphate (PGP). Sixth, phosphatidylglycerophosphatase and protein-tyrosine phosphatase dephosphorylates PGP to form phosphatidylglycerol (PG). Last, cardiolipin synthase catalyzes the synthesis of cardiolipin by transferring a phosphatidyl group from a second CDP-diacylglycerol to PG. It requires a divalent metal cation cofactor.

References
PMID 3027100, PMID 3755721, PMID 3015943, PMID 1721057, PMID 16682971, PMID 16141072